Valine, leucine and isoleucine metabolism in Saccharomyces cerevisiae S288C
Subsystem of Model Exported from COBRA Toolbox (hongzhonglu/yeast_GEM_multi_omics_analysis), a genome-scale metabolic model of Saccharomyces cerevisiae S288C. It holds 21 reactions and 10 genes.

1. 2-aceto-2-hydroxybutanoate synthase (r_0016)
   2-oxobutanoate + H+ + pyruvate -> (S)-2-acetyl-2-hydroxybutanoate + carbon dioxide  (cytoplasm)
   Genes: (ILV6 [YCL009C] and ILV2 [YMR108W]) or ILV2 [YMR108W]

2. ketol-acid reductoisomerase (2-aceto-2-hydroxybutanoate) (r_0669)
   (S)-2-acetyl-2-hydroxybutanoate + H+ + NADPH -> (2R,3R)-2,3-dihydroxy-3-methylpentanoate + NADP(+)  (cytoplasm)
   Genes: ILV5 [YLR355C]

3. dihydroxy-acid dehydratase (2,3-dihydroxy-3-methylpentanoate) (r_0353)
   (2R,3R)-2,3-dihydroxy-3-methylpentanoate -> (S)-3-methyl-2-oxopentanoate + H2O  (cytoplasm)
   Genes: ILV3 [YJR016C]

4. isoleucine transaminase (r_0664)
   2-oxoglutarate + L-isoleucine <-> (S)-3-methyl-2-oxopentanoate + L-glutamate  (cytoplasm)
   Genes: BAT1 [YHR208W]

5. leucine transaminase (r_0700)
   2-oxoglutarate + L-leucine <-> 4-methyl-2-oxopentanoate + L-glutamate  (cytoplasm)
   Genes: BAT1 [YHR208W]

6. valine transaminase, mitochondiral (r_1088)
   2-oxoglutarate + L-valine <-> 3-methyl-2-oxobutanoate + L-glutamate  (cytoplasm)
   Genes: BAT1 [YHR208W]

7. 2-isopropylmalate synthase (r_0025)
   3-methyl-2-oxobutanoate + acetyl-CoA + H2O -> 2-isopropylmalate + coenzyme A + H+  (cytoplasm)
   Genes: LEU4 [YNL104C]

8. 2-oxo-4-methyl-3-carboxypentanoate decarboxylation (r_0030)
   (2S)-2-isopropyl-3-oxosuccinate + H+ -> 4-methyl-2-oxopentanoate + carbon dioxide  (cytoplasm)

9. 3-isopropylmalate dehydratase (r_0060)
   (2R,3S)-3-isopropylmalate <-> 2-isopropylmaleic acid + H2O  (cytoplasm)
   Genes: LEU1 [YGL009C]

10. 2-isopropylmalate hydratase (r_0023)
   2-isopropylmaleic acid + H2O <-> 2-isopropylmalate  (cytoplasm)
   Genes: LEU1 [YGL009C]

11. 3-isopropylmalate dehydrogenase (r_0061)
   (2R,3S)-3-isopropylmalate + NAD -> (2S)-2-isopropyl-3-oxosuccinate + H+ + NADH  (cytoplasm)
   Genes: LEU2 [YCL018W]

12. 2-oxo-4-methyl-3-carboxypentanoate decarboxylation (r_0029)
   (2S)-2-isopropyl-3-oxosuccinate + H+ -> 4-methyl-2-oxopentanoate + carbon dioxide  (cytoplasm)

13. leucine transaminase (r_0699)
   2-oxoglutarate + L-leucine <-> 4-methyl-2-oxopentanoate + L-glutamate  (cytoplasm)
   Genes: BAT2 [YJR148W]

14. isoleucine transaminase (r_0663)
   2-oxoglutarate + L-isoleucine <-> (S)-3-methyl-2-oxopentanoate + L-glutamate  (cytoplasm)
   Genes: BAT2 [YJR148W]

15. valine transaminase (r_1087)
   2-oxoglutarate + L-valine <-> 3-methyl-2-oxobutanoate + L-glutamate  (cytoplasm)
   Genes: BAT2 [YJR148W]

16. acetolactate synthase (r_0097)
   H+ + 2 pyruvate -> 2-acetyllactic acid + carbon dioxide  (cytoplasm)
   Genes: (ILV6 [YCL009C] and ILV2 [YMR108W]) or ILV2 [YMR108W]

17. acetohydroxy acid isomeroreductase (r_0096)
   2-acetyllactic acid + H+ + NADPH -> (R)-2,3-dihydroxy-3-methylbutanoate + NADP(+)  (cytoplasm)
   Genes: ILV5 [YLR355C]

18. dihydroxy-acid dehydratase (2,3-dihydroxy-3-methylbutanoate) (r_0352)
   (R)-2,3-dihydroxy-3-methylbutanoate -> 3-methyl-2-oxobutanoate + H2O  (cytoplasm)
   Genes: ILV3 [YJR016C]

19. 3-Hydroxy-2-methylpropanoyl-CoA hydrolase (r_4223)
   H2O + 3-hydroxy-2-methylpropanoyl-CoA -> coenzyme A + H+ + 3-hydroxy-2-methylpropanoate  (cytoplasm)
   Genes: EHD3 [YDR036C]
   Note: added after new annotation (PR #142) | rxnDirection curated (PR #227)

20. (2R,3S)-3-methylmalate:NAD+ oxidoreductase (r_4581)
   NAD + (2R,3S)-3-methylmalate -> 2-oxobutanoate + carbon dioxide + NADH  (cytoplasm)
   Note: metabolites observed in metabolomics data (PR #156)

21. (S)-3-hydroxyisobutyryl-CoA hydrolase (r_4762)
   H2O + 3-hydroxyisobutyryl-CoA <-> coenzyme A + H+ + 3-hydroxyisobutyrate  (cytoplasm)
   Genes: EHD3 [YDR036C]
   Note: New rxns from databases curation (PR #304)

Genes: ILV6, ILV2, LEU1, LEU4, LEU2, ILV5, ILV3, BAT2, BAT1, EHD3